Path2Models BMID000000142136: Tropane, piperidine and pyridine alkaloid biosynthesis
Organism: Mycobacterium tuberculosis (strain CCDC5180)
3 reactions and 4 genes.
The model assigns no subsystems; reactions are grouped by the KEGG pathway of their KEGG reaction, so a group may be only a fragment of its pathway. Arrows are two-way because the pipeline did not curate directions.

- 2-oxoglutarate + L-phenylalanine <=> keto-phenylpyruvate + L-glutamate in the intracellular. L-Phenylalanine:2-oxoglutarate aminotransferase (EC 2.6.1.1, 2.6.1.24, 2.6.1.42, 2.6.1.5, 2.6.1.57, 2.6.1.58, 2.6.1.60, 2.6.1.7, 2.6.1.9), encoded by CCDC5180_1465 or CCDC5180_2041 or CCDC5180_3450. KEGG R00694.
- pyruvate + L-phenylalanine <=> keto-phenylpyruvate + L-alanine zwitterion in the intracellular. L-phenylalanine:pyruvate aminotransferase (EC 2.6.1.58), encoded by CCDC5180_1465 or CCDC5180_2041 or CCDC5180_3450. KEGG R00692.
- H2O + L-lysinium(1+) + NAD(+) <=> H(+) + NADH(2-) + NH4(+) + allysine zwitterion in the intracellular. L-Lysine:NAD+ 6-oxidoreductase (deaminating) (EC 1.4.1.18), encoded by CCDC5180_2999. KEGG R00446.